Bacteroides_massiliensis_B846dnLKV334 (opencobra/cobratoolbox): Plant polysaccharide degradation
Organism: Phocaeicola massiliensis
6 reactions and 14 genes.

reaction | equation | compartment | EC | gene rule | PMID
Alpha-galactosidase (EC 3.2.1.22) | H2O + mannotriose (beta-1,4) <=> D-Galactose + Melibiose | cytosol | - | g.29559.CDS.2462 | -
a-galactosidase (stachyose) | H2O + Stachyose <=> D-Galactose + Raffinose | cytosol | - | g.29559.CDS.2462 | -
Raffinose galactohydrolase | H2O + Raffinose => D-Galactose + Sucrose | cytosol | 3.2.1, 3.2.1.22 | g.29559.CDS.2462 | -
sucrose hydrolyzing enzyme | H2O + Sucrose => D-glucose + D-Fructose | cytosol | 2.4.1.10, 2.4.1.4, 2.4.1.9 | g.29559.CDS.3478 or g.29559.CDS.512 or g.29559.CDS.3944 or g.29559.CDS.2214 or g.29559.CDS.3597 or g.29559.CDS.590 or g.29559.CDS.2427 or g.29559.CDS.313 or g.29559.CDS.900 or g.29559.CDS.3320 or g.29559.CDS.3600 or g.29559.CDS.855 | -
raffinose hydrolyzing enzyme | H2O + Raffinose => D-Fructose + Melibiose | cytosol | 3.2.1.26 | g.29559.CDS.3191 | -
a-galactosidase (melibiose) | H2O + Melibiose => D-glucose + D-Galactose | cytosol | 3.2.1.22 | g.29559.CDS.2462 | -